Pentose phosphate pathway in an organism or community that the file does not name
Subsystem of target_model_Cluster07_nrps (kaist-sbml/gem), a genome-scale metabolic model of an organism or community that the file does not name. It holds 4 reactions and 3 genes.

reaction | equation | compartment | EC | gene rule | PMID
R02750: Deoxyribokinase | 2-Deoxy-D-ribose 5-phosphate + H+ + ADP <-> ATP + Deoxyribose | cytoplasm | - | XNR_RS24005 | -
R01641: sedoheptulose-7-phosphate:D-glyceraldehyde-3-phosphate glycolaldehyde transferase | Sedoheptulose 7-phosphate + D-glyceraldehyde 3-phosphate <-> D-ribose 5-phosphate + D-Xylulose 5-phosphate | cytoplasm | - | XNR_RS01205 or XNR_RS01200 | -
R01051: ATP:D-ribose 5-phosphotransferase | H+ + ADP + D-ribose 5-phosphate <-> ATP + D-Ribose | cytoplasm | - | XNR_RS24005 | -
R01830: beta-D-Fructose 6-phosphate:D-glyceraldehyde-3-phosphate glycolaldehyde transferase | D-Erythrose 4-phosphate + D-Xylulose 5-phosphate <-> beta-D-fructofuranose 6-phosphate(2-) + D-glyceraldehyde 3-phosphate | cytoplasm | - | XNR_RS01205 or XNR_RS01200 | -

Genes: XNR_RS01205, XNR_RS01200, XNR_RS24005